One subsystem of new_model_v2 (LewisLabUCSD/celegans_reconciliation), a genome-scale metabolic model of an organism or community that the file does not name: 25 reactions and 5 genes.

1. RXN909_289_c, EC 3.2.1.52
   H2O + MGn => N-Acetyl-D-glucosamine + MM  (cytosol)
   Genes: C14C11.3
   Note: proteins: C14C11.3

2. RXN909_298_c
   GDP-L-fucose + MM => H+ + GDP + MMF3b  (cytosol)
   Genes: T05A7.5
   Note: proteins: T05A7.5

3. RXN909_299_c
   GDP-L-fucose + MM => H+ + GDP + MMF3  (cytosol)
   Genes: K08F8.3
   Note: proteins: K08F8.3

4. RXN909_289_m, EC 3.2.1.52
   H2O + MGn => MM + N-Acetyl-D-glucosamine  (mitochondrion)
   Genes: C14C11.3
   Note: proteins: C14C11.3

5. RXN909_304_m, EC 3.2.1.52
   H2O + MGnF6Gal => MMF6Gal + N-Acetyl-D-glucosamine  (mitochondrion)
   Genes: C14C11.3
   Note: proteins: C14C11.3

6. RXN909_307_m, EC 3.2.1.52
   H2O + MGnF3F6GalB => MMF3F6GalB + N-Acetyl-D-glucosamine  (mitochondrion)
   Genes: C14C11.3
   Note: proteins: C14C11.3

7. RXN909_303_m, EC 3.2.1.52
   H2O + MGnF3F6b => N-Acetyl-D-glucosamine + MMF3F6b  (mitochondrion)
   Genes: C14C11.3
   Note: proteins: C14C11.3

8. RXN909_290_c, EC 2.4.1.68
   GDP-L-fucose + MGn => H+ + GDP + MGnF6  (cytosol)
   Genes: C10F3.6
   Note: proteins: C10F3.6

9. RXN909_296_c
   UDPgalactose + MGnF6 => H+ + UDP + MGnF6Gal  (cytosol)
   Genes: M03F8.4
   Note: proteins: M03F8.4

10. RXN909_304_c, EC 3.2.1.52
   H2O + MGnF6Gal => N-Acetyl-D-glucosamine + MMF6Gal  (cytosol)
   Genes: C14C11.3
   Note: proteins: C14C11.3

11. RXN909_306_c
   GDP-L-fucose + MMF6Gal => H+ + GDP + MMF3F6GalB  (cytosol)
   Genes: T05A7.5
   Note: proteins: T05A7.5

12. RXN909_311_c
   GDP-L-fucose + MMF3F6GalB => H+ + GDP + MMF3F3F6Gal  (cytosol)
   Genes: K08F8.3
   Note: proteins: K08F8.3

13. RXN909_308_c
   GDP-L-fucose + MMF6Gal => H+ + GDP + MMF3F6Gal  (cytosol)
   Genes: K08F8.3
   Note: proteins: K08F8.3

14. RXN909_312_c
   GDP-L-fucose + MMF3F6Gal => H+ + GDP + MMF3F3F6Gal  (cytosol)
   Genes: T05A7.5
   Note: proteins: T05A7.5

15. RXN909_305_c
   GDP-L-fucose + MGnF6Gal => H+ + GDP + MGnF3F6GalB  (cytosol)
   Genes: T05A7.5
   Note: proteins: T05A7.5

16. RXN909_307_c, EC 3.2.1.52
   H2O + MGnF3F6GalB => N-Acetyl-D-glucosamine + MMF3F6GalB  (cytosol)
   Genes: C14C11.3
   Note: proteins: C14C11.3

17. RXN909_297_c
   GDP-L-fucose + MGnF6 => H+ + GDP + MGnF3F6b  (cytosol)
   Genes: T05A7.5
   Note: proteins: T05A7.5

18. RXN909_303_c, EC 3.2.1.52
   H2O + MGnF3F6b => N-Acetyl-D-glucosamine + MMF3F6b  (cytosol)
   Genes: C14C11.3
   Note: proteins: C14C11.3

19. RXN909_302_c
   GDP-L-fucose + MMF3F6b => H+ + GDP + MMF3F3F6  (cytosol)
   Genes: K08F8.3
   Note: proteins: K08F8.3

20. RXN909_294_c, EC 3.2.1.52
   H2O + MGnF6 => N-Acetyl-D-glucosamine + MMF6  (cytosol)
   Genes: C14C11.3
   Note: proteins: C14C11.3

21. RXN909_295_c
   GDP-L-fucose + MMF6 => H+ + GDP + MMf3F6  (cytosol)
   Genes: K08F8.3
   Note: proteins: K08F8.3

22. RXN909_300_c
   GDP-L-fucose + MMf3F6 => H+ + GDP + MMF3F3F6  (cytosol)
   Genes: T05A7.5
   Note: proteins: T05A7.5

23. RXN909_301_c
   GDP-L-fucose + MMF6 => H+ + GDP + MMF3F6b  (cytosol)
   Genes: T05A7.5
   Note: proteins: T05A7.5

24. RXN909_290_m, EC 2.4.1.68
   MGn + GDP-L-fucose => H+ + GDP + MGnF6  (mitochondrion)
   Genes: C10F3.6
   Note: proteins: C10F3.6

25. RXN909_294_m, EC 3.2.1.52
   H2O + MGnF6 => N-Acetyl-D-glucosamine + MMF6  (mitochondrion)
   Genes: C14C11.3
   Note: proteins: C14C11.3

Genes: M03F8.4, K08F8.3, C14C11.3, T05A7.5, C10F3.6

Subsystem: Core modifications of N-Glycans